Reactions with no subsystem in an organism or community that the file does not name (part 20 of 113)
Subsystem of modelKMX_galactosidase (edkerk/pcSecYeastSpecies), a genome-scale metabolic model of an organism or community that the file does not name. It holds 17129 reactions and 738 genes.

- KLMA 10689 GPI G6 M8 GNG G4[Golgi] -> KLMA 10689 GPI G6 M8 GNG G4 mature[Golgi] in the Golgi. KLMA_10689_GPI_G6_M8_GNG_G4 Mature, no gene assigned.
- KLMA 10692 peptide -> KLMA 10692 folding in the mitochondrion. KLMA_10692 folding into m, no gene assigned.
- KLMA 10692 folding -> KLMA 10692 misfolding in the mitochondrion. KLMA_10692 Misfolding, no gene assigned.
- KLMA 10692 misfolding -> KLMA 10692 subunit in the mitochondrion. KLMA_10692 Misfolding, no gene assigned.
- KLMA 10695 peptide -> KLMA 10695 folding in the mitochondrion. KLMA_10695 folding into m, no gene assigned.
- KLMA 10695 folding -> KLMA 10695 misfolding in the mitochondrion. KLMA_10695 Misfolding, no gene assigned.
- KLMA 10695 misfolding -> KLMA 10695 subunit in the mitochondrion. KLMA_10695 Misfolding, no gene assigned.
- KLMA_10707_OG_M1_misf -> KLMA_10707_OG_M1_misf_G1 in the endoplasmic reticulum. KLMA 10707 OG M1 ERAD2B, no gene assigned.
- KLMA_10707_OG_M1_misf_G1 -> KLMA_10707_OG_M1_misf_G2 in the endoplasmic reticulum. KLMA_10707_OG_M1_ER no real function3, no gene assigned.
- KLMA_10707_OG_M1_misf_G2 -> KLMA_10707_OG_M1_misf_G3 in the endoplasmic reticulum. KLMA_10707_OG_M1_ER no real function4, no gene assigned.
- KLMA_10707_OG_M1_misf_G3 -> KLMA_10707_OG_M1_misf_G4 in the endoplasmic reticulum. KLMA 10707 OG M1 GPImisfoldII, no gene assigned.
- KLMA_10707_OG_M1_misf_G4 -> KLMA_10707_OG_M1_misf_G5 in the endoplasmic reticulum. KLMA 10707 OG M1 sec Cue1p Ubc6p Ubc7p Hrd1p Hrd3p Der1p complex, no gene assigned.
- KLMA_10707_OG_M1_misf_G4 -> KLMA_10707_OG_M1_misf_G5 in the endoplasmic reticulum. KLMA 10707 OG M1 ERADM2 sec Cue1p Ubc6p Ubc7p Doa10p complex, no gene assigned.
- KLMA 10707 misfolding -> KLMA 10707 subunit in the cytoplasm. KLMA_10707_degradation_misfolding_c, no gene assigned.
- 557 ATP + 557 H2O + KLMA 10707 subunit -> 557 H+ + 557 ADP + 557 phosphate + 27 L-glycine + 31 L-serine + 28 L-glutamate + 17 L-glutamine + 40 L-aspartate + 24 L-alanine + 20 L-asparagine + 24 L-arginine + 13 L-threonine + 2 L-cysteine + 12 L-tryptophan + 12 L-methionine + 38 L-leucine + 30 L-valine + 20 L-isoleucine + 20 L-lysine + 22 L-proline + 15 L-histidine + 19 L-phenylalanine + 16 L-tyrosine in the cytoplasm. r_KLMA_10707_subunit_degradation, no gene assigned.
- KLMA_10707_OG_M1_misf -> KLMA_10707_OG_M1_misf2 in the endoplasmic reticulum. KLMA 10707 OG M1 cycle accumulation, no gene assigned.
- 3 GDP-alpha-D-mannose[Golgi] + KLMA 10707 OG M1[Golgi] -> 3 GDP[Golgi] + KLMA 10707 OG M1 GOG G1[Golgi] in the Golgi. KLMA 10707 OG M1 GLOG Golgi O linked manosylation I sec Kre2p ktr1p ktr3p complex, no gene assigned.
- 2 GDP-alpha-D-mannose[Golgi] + KLMA 10707 OG M1 GOG G1[Golgi] -> 2 GDP[Golgi] + KLMA 10707 OG M1 GOG G2[Golgi] in the Golgi. KLMA 10707 OG M1 GLOG Golgi O linked manosylation II sec Mnn1p complex, no gene assigned.
- KLMA 10707 OG M1 GOG G2[Golgi] -> KLMA 10707 OG M1 GOG G2 mature[Golgi] in the Golgi. KLMA_10707_OG_M1_GOG_G2 Mature, no gene assigned.
- KLMA_10707_mature -> KLMA_10707_folding in the endoplasmic reticulum. KLMA_10707_OG_M1_GOG_G2_mature_GLER3_final demand, no gene assigned.
- KLMA_10710_M9_misf -> KLMA_10710_M9_misf_G1 in the endoplasmic reticulum. KLMA 10710 M9 ERAD2B, no gene assigned.
- KLMA_10710_M9_misf_G3 -> KLMA_10710_M9_misf_G4 in the endoplasmic reticulum. KLMA 10710 M9 GPImisfoldII, no gene assigned.
- KLMA_10710_M9_misf_G4 -> KLMA_10710_M9_misf_G5 in the endoplasmic reticulum. KLMA 10710 M9 sec Cue1p Ubc6p Ubc7p Hrd1p Hrd3p Der1p complex, no gene assigned.
- KLMA_10710_M9_misf_G4 -> KLMA_10710_M9_misf_G5 in the endoplasmic reticulum. KLMA 10710 M9 ERADM2 sec Cue1p Ubc6p Ubc7p Doa10p complex, no gene assigned.
- KLMA 10710 misfolding -> KLMA 10710 subunit in the cytoplasm. KLMA_10710_degradation_misfolding_c, no gene assigned.
- 1540 ATP + 1540 H2O + KLMA 10710 subunit -> 1540 H+ + 1540 ADP + 1540 phosphate + 72 L-glycine + 80 L-serine + 75 L-glutamate + 37 L-glutamine + 64 L-aspartate + 89 L-alanine + 38 L-asparagine + 44 L-arginine + 63 L-threonine + 15 L-cysteine + 13 L-tryptophan + 36 L-methionine + 131 L-leucine + 78 L-valine + 90 L-isoleucine + 76 L-lysine + 60 L-proline + 25 L-histidine + 66 L-phenylalanine + 34 L-tyrosine in the cytoplasm. r_KLMA_10710_subunit_degradation, no gene assigned.
- KLMA_10710_M9_misf -> KLMA_10710_M9_misf2 in the endoplasmic reticulum. KLMA 10710 M9 cycle accumulation, no gene assigned.
- 5 GDP-alpha-D-mannose[Golgi] + KLMA 10710 M8[Golgi] -> 5 GDP[Golgi] + KLMA 10710 M8 GNG G1[Golgi] in the Golgi. KLMA 10710 M8 GLNG Golgi N linked glycosylation I sec Och1p complex, no gene assigned.
- 5 GDP-alpha-D-mannose[Golgi] + KLMA 10710 M8 GNG G1[Golgi] -> 5 GDP[Golgi] + KLMA 10710 M8 GNG G2[Golgi] in the Golgi. KLMA 10710 M8 GLNG Golgi N linked glycosylation II sec MPOLI complex, no gene assigned.
- 39 GDP-alpha-D-mannose[Golgi] + KLMA 10710 M8 GNG G2[Golgi] -> 39 GDP[Golgi] + KLMA 10710 M8 GNG G3[Golgi] in the Golgi. KLMA 10710 M8 GLNG Golgi N linked glycosylation III sec MPoLII complex, no gene assigned.
- 5 GDP-alpha-D-mannose[Golgi] + KLMA 10710 M8 GNG G3[Golgi] -> 5 GDP[Golgi] + KLMA 10710 M8 GNG G4[Golgi] in the Golgi. KLMA 10710 M8 GLNG Golgi N linked glycosylation II sec Mnn1p Mnn2p Mnn5p complex, no gene assigned.
- KLMA 10710 M8 GNG G4[Golgi] -> KLMA 10710 M8 GNG G4 mature[Golgi] in the Golgi. KLMA_10710_M8_GNG_G4 Mature, no gene assigned.
- KLMA_10710_mature -> KLMA_10710_folding in the endoplasmic reticulum. KLMA_10710_M8_GNG_G4_mature_GLER3_final demand, no gene assigned.
- KLMA 10712 peptide -> KLMA 10712 folding in the mitochondrion. KLMA_10712 folding into m, no gene assigned.
- KLMA 10712 folding -> KLMA 10712 misfolding in the mitochondrion. KLMA_10712 Misfolding, no gene assigned.
- KLMA 10712 misfolding -> KLMA 10712 subunit in the mitochondrion. KLMA_10712 Misfolding, no gene assigned.
- KLMA_10717_misf -> KLMA_10717_misf_G1 in the endoplasmic reticulum. KLMA_10717_ERAD2B, no gene assigned.
- KLMA_10717_misf_G1 -> KLMA_10717_misf_G2 in the endoplasmic reticulum. KLMA_10717_ER no real function3, no gene assigned.
- KLMA_10717_misf_G2 -> KLMA_10717_misf_G3 in the endoplasmic reticulum. KLMA_10717_ER no real function4, no gene assigned.
- KLMA_10717_misf_G3 -> KLMA_10717_misf_G4 in the endoplasmic reticulum. KLMA 10717 GPImisfoldII, no gene assigned.
- KLMA_10717_misf_G4 -> KLMA_10717_misf_G5 in the endoplasmic reticulum. KLMA_10717_Survaliancecplx formation of misfoled protein_Yos9p_Hrd3p_Hrd1p_Usa1p_Der1p, no gene assigned.
- KLMA 10717 misf G6 -> KLMA 10717 misfolding in the cytoplasm. KLMA 10717 ERAD sec Dsk2p Rad23p Uba1p complex, no gene assigned.
- KLMA 10717 misfolding -> KLMA 10717 subunit in the cytoplasm. KLMA_10717_degradation_misfolding_c, no gene assigned.
- 180 ATP + 180 H2O + KLMA 10717 subunit -> 180 H+ + 180 ADP + 180 phosphate + 20 L-glycine + 7 L-serine + L-glutamate + 6 L-glutamine + 3 L-aspartate + 16 L-alanine + 2 L-asparagine + 4 L-arginine + 7 L-threonine + 4 L-cysteine + 3 L-methionine + 20 L-leucine + 15 L-valine + 14 L-isoleucine + 3 L-lysine + 3 L-proline + 7 L-phenylalanine + 5 L-tyrosine in the cytoplasm. r_KLMA_10717_subunit_degradation, no gene assigned.
- KLMA_10717_misf -> KLMA_10717_misf2 in the endoplasmic reticulum. KLMA_10717_cycle_accumulation, no gene assigned.
- KLMA_10717[Golgi] -> KLMA 10717 mature[Golgi] in the Golgi. KLMA_10717 Mature, no gene assigned.
- KLMA_10739_misf -> KLMA_10739_misf_G1 in the endoplasmic reticulum. KLMA_10739_ERAD2B, no gene assigned.
- KLMA_10739_misf_G1 -> KLMA_10739_misf_G2 in the endoplasmic reticulum. KLMA_10739_ER no real function3, no gene assigned.
- KLMA_10739_misf_G2 -> KLMA_10739_misf_G3 in the endoplasmic reticulum. KLMA_10739_ER no real function4, no gene assigned.
- KLMA_10739_misf_G3 -> KLMA_10739_misf_G4 in the endoplasmic reticulum. KLMA 10739 GPImisfoldII, no gene assigned.
- KLMA_10739_misf_G4 -> KLMA_10739_misf_G5 in the endoplasmic reticulum. KLMA_10739_Survaliancecplx formation of misfoled protein_Yos9p_Hrd3p_Hrd1p_Usa1p_Der1p, no gene assigned.
- KLMA 10739 misf G6 -> KLMA 10739 misfolding in the cytoplasm. KLMA 10739 ERAD sec Dsk2p Rad23p Uba1p complex, no gene assigned.
- KLMA 10739 misfolding -> KLMA 10739 subunit in the cytoplasm. KLMA_10739_degradation_misfolding_c, no gene assigned.
- 531 ATP + 531 H2O + KLMA 10739 subunit -> 531 H+ + 531 ADP + 531 phosphate + 21 L-glycine + 26 L-serine + 29 L-glutamate + 11 L-glutamine + 24 L-aspartate + 27 L-alanine + 19 L-asparagine + 18 L-arginine + 19 L-threonine + 8 L-cysteine + 12 L-tryptophan + 12 L-methionine + 24 L-leucine + 27 L-valine + 17 L-isoleucine + 27 L-lysine + 25 L-proline + 10 L-histidine + 31 L-phenylalanine + 23 L-tyrosine in the cytoplasm. r_KLMA_10739_subunit_degradation, no gene assigned.
- KLMA_10739_misf -> KLMA_10739_misf2 in the endoplasmic reticulum. KLMA_10739_cycle_accumulation, no gene assigned.
- KLMA_10739[Golgi] -> KLMA 10739 mature[Golgi] in the Golgi. KLMA_10739 Mature, no gene assigned.
- KLMA 10739 mature[Golgi] -> KLMA 10739 folding[Golgi] in the Golgi. KLMA 10739 mature transportFromGolgiToOthercompartment, no gene assigned.
- KLMA 10741 peptide -> KLMA 10741 folding in the nucleus. KLMA_10741 folding into n, no gene assigned.
- KLMA 10741 folding -> KLMA 10741 misfolding in the nucleus. KLMA_10741 Misfolding, no gene assigned.
- KLMA 10741 misfolding -> KLMA 10741 subunit in the nucleus. KLMA_10741 Misfolding, no gene assigned.
- KLMA_10762_M9_misf -> KLMA_10762_M9_misf_G1 in the endoplasmic reticulum. KLMA 10762 M9 ERAD2B, no gene assigned.
- KLMA_10762_M9_misf_G3 -> KLMA_10762_M9_misf_G4 in the endoplasmic reticulum. KLMA 10762 M9 GPImisfoldII, no gene assigned.
- KLMA_10762_M9_misf_G4 -> KLMA_10762_M9_misf_G5 in the endoplasmic reticulum. KLMA_10762_M9_Survaliancecplx formation of misfoled protein_Yos9p_Hrd3p_Hrd1p_Usa1p_Der1p, no gene assigned.
- KLMA 10762 misfolding -> KLMA 10762 subunit in the cytoplasm. KLMA_10762_degradation_misfolding_c, no gene assigned.
- 326 ATP + 326 H2O + KLMA 10762 subunit -> 326 H+ + 326 ADP + 326 phosphate + 6 L-glycine + 27 L-serine + 5 L-glutamate + 8 L-glutamine + 5 L-aspartate + 8 L-alanine + 9 L-asparagine + 7 L-arginine + 19 L-threonine + 5 L-cysteine + 6 L-tryptophan + 6 L-methionine + 36 L-leucine + 14 L-valine + 30 L-isoleucine + 11 L-lysine + 12 L-proline + 9 L-histidine + 14 L-phenylalanine + 15 L-tyrosine in the cytoplasm. r_KLMA_10762_subunit_degradation, no gene assigned.
- KLMA_10762_M9_misf -> KLMA_10762_M9_misf2 in the endoplasmic reticulum. KLMA 10762 M9 cycle accumulation, no gene assigned.
- 2 GDP-alpha-D-mannose[Golgi] + KLMA 10762 M8[Golgi] -> 2 GDP[Golgi] + KLMA 10762 M8 GNG G1[Golgi] in the Golgi. KLMA 10762 M8 GLNG Golgi N linked glycosylation I sec Och1p complex, no gene assigned.
- 2 GDP-alpha-D-mannose[Golgi] + KLMA 10762 M8 GNG G1[Golgi] -> 2 GDP[Golgi] + KLMA 10762 M8 GNG G2[Golgi] in the Golgi. KLMA 10762 M8 GLNG Golgi N linked glycosylation II sec MPOLI complex, no gene assigned.
- 15.6 GDP-alpha-D-mannose[Golgi] + KLMA 10762 M8 GNG G2[Golgi] -> 15.6 GDP[Golgi] + KLMA 10762 M8 GNG G3[Golgi] in the Golgi. KLMA 10762 M8 GLNG Golgi N linked glycosylation III sec MPoLII complex, no gene assigned.
- 2 GDP-alpha-D-mannose[Golgi] + KLMA 10762 M8 GNG G3[Golgi] -> 2 GDP[Golgi] + KLMA 10762 M8 GNG G4[Golgi] in the Golgi. KLMA 10762 M8 GLNG Golgi N linked glycosylation II sec Mnn1p Mnn2p Mnn5p complex, no gene assigned.
- KLMA 10762 M8 GNG G4[Golgi] -> KLMA 10762 M8 GNG G4 mature[Golgi] in the Golgi. KLMA_10762_M8_GNG_G4 Mature, no gene assigned.
- KLMA 10772 peptide -> KLMA 10772 folding in the nucleus. KLMA_10772 folding into n, no gene assigned.
- KLMA 10772 folding -> KLMA 10772 misfolding in the nucleus. KLMA_10772 Misfolding, no gene assigned.
- KLMA 10772 misfolding -> KLMA 10772 subunit in the nucleus. KLMA_10772 Misfolding, no gene assigned.
- KLMA_10782_OG_M1_misf -> KLMA_10782_OG_M1_misf_G1 in the endoplasmic reticulum. KLMA 10782 OG M1 ERAD2B, no gene assigned.
- KLMA_10782_OG_M1_misf_G1 -> KLMA_10782_OG_M1_misf_G2 in the endoplasmic reticulum. KLMA_10782_OG_M1_ER no real function3, no gene assigned.
- KLMA_10782_OG_M1_misf_G2 -> KLMA_10782_OG_M1_misf_G3 in the endoplasmic reticulum. KLMA_10782_OG_M1_ER no real function4, no gene assigned.
- KLMA_10782_OG_M1_misf_G3 -> KLMA_10782_OG_M1_misf_G4 in the endoplasmic reticulum. KLMA 10782 OG M1 GPImisfoldII, no gene assigned.
- KLMA_10782_OG_M1_misf_G4 -> KLMA_10782_OG_M1_misf_G5 in the endoplasmic reticulum. KLMA_10782_OG_M1_Survaliancecplx formation of misfoled protein_Yos9p_Hrd3p_Hrd1p_Usa1p_Der1p, no gene assigned.
- KLMA 10782 misfolding -> KLMA 10782 subunit in the cytoplasm. KLMA_10782_degradation_misfolding_c, no gene assigned.
- 384 ATP + 384 H2O + KLMA 10782 subunit -> 384 H+ + 384 ADP + 384 phosphate + 20 L-glycine + 20 L-serine + 16 L-glutamate + 8 L-glutamine + 8 L-aspartate + 14 L-alanine + 8 L-asparagine + 11 L-arginine + 18 L-threonine + 5 L-cysteine + 11 L-tryptophan + 7 L-methionine + 39 L-leucine + 13 L-valine + 26 L-isoleucine + 15 L-lysine + 9 L-proline + 7 L-histidine + 25 L-phenylalanine + 17 L-tyrosine in the cytoplasm. r_KLMA_10782_subunit_degradation, no gene assigned.
- KLMA_10782_OG_M1_misf -> KLMA_10782_OG_M1_misf2 in the endoplasmic reticulum. KLMA 10782 OG M1 cycle accumulation, no gene assigned.
- 6 GDP-alpha-D-mannose[Golgi] + KLMA 10782 OG M1[Golgi] -> 6 GDP[Golgi] + KLMA 10782 OG M1 GOG G1[Golgi] in the Golgi. KLMA 10782 OG M1 GLOG Golgi O linked manosylation I sec Kre2p ktr1p ktr3p complex, no gene assigned.
- 4 GDP-alpha-D-mannose[Golgi] + KLMA 10782 OG M1 GOG G1[Golgi] -> 4 GDP[Golgi] + KLMA 10782 OG M1 GOG G2[Golgi] in the Golgi. KLMA 10782 OG M1 GLOG Golgi O linked manosylation II sec Mnn1p complex, no gene assigned.
- KLMA 10782 OG M1 GOG G2[Golgi] -> KLMA 10782 OG M1 GOG G2 mature[Golgi] in the Golgi. KLMA_10782_OG_M1_GOG_G2 Mature, no gene assigned.
- PDI-ox + KLMA_10787_Kar2ATPcplx -> PDI + KLMA_10787_DSB in the endoplasmic reticulum. KLMA_10787_DSB_PDI_II_PDI1_ERV2_Ero1p_complex Formation of folding complex with Kar2ATP and disulfide bond formation, no gene assigned.
- KLMA_10787_DSB_OG_M1_M9_misf_G3 -> KLMA_10787_DSB_OG_M1_M9_misf_G4 in the endoplasmic reticulum. KLMA 10787 DSB OG M1 M9 GPImisfoldII, no gene assigned.
- KLMA_10787_DSB_OG_M1_M9_misf_G4 -> KLMA_10787_DSB_OG_M1_M9_misf_G5 in the endoplasmic reticulum. KLMA_10787_DSB_OG_M1_M9_Survaliancecplx formation of misfoled protein_Yos9p_Hrd3p_Hrd1p_Usa1p_Der1p, no gene assigned.
- KLMA 10787 misfolding -> KLMA 10787 subunit in the cytoplasm. KLMA_10787_degradation_misfolding_c, no gene assigned.
- 609 ATP + 609 H2O + KLMA 10787 subunit -> 609 H+ + 609 ADP + 609 phosphate + 46 L-glycine + 27 L-serine + 36 L-glutamate + 10 L-glutamine + 24 L-aspartate + 32 L-alanine + 25 L-asparagine + 15 L-arginine + 30 L-threonine + 5 L-cysteine + 4 L-tryptophan + 9 L-methionine + 32 L-leucine + 43 L-valine + 30 L-isoleucine + 41 L-lysine + 13 L-proline + 10 L-histidine + 18 L-phenylalanine + 20 L-tyrosine in the cytoplasm. r_KLMA_10787_subunit_degradation, no gene assigned.
- 4 GDP-alpha-D-mannose[Golgi] + KLMA 10787 DSB OG M1 M8[Golgi] -> 4 GDP[Golgi] + KLMA 10787 DSB OG M1 M8 GNG G1[Golgi] in the Golgi. KLMA 10787 DSB OG M1 M8 GLNG Golgi N linked glycosylation I sec Och1p complex, no gene assigned.
- 4 GDP-alpha-D-mannose[Golgi] + KLMA 10787 DSB OG M1 M8 GNG G1[Golgi] -> 4 GDP[Golgi] + KLMA 10787 DSB OG M1 M8 GNG G2[Golgi] in the Golgi. KLMA 10787 DSB OG M1 M8 GLNG Golgi N linked glycosylation II sec MPOLI complex, no gene assigned.
- 31.2 GDP-alpha-D-mannose[Golgi] + KLMA 10787 DSB OG M1 M8 GNG G2[Golgi] -> 31.2 GDP[Golgi] + KLMA 10787 DSB OG M1 M8 GNG G3[Golgi] in the Golgi. KLMA 10787 DSB OG M1 M8 GLNG Golgi N linked glycosylation III sec MPoLII complex, no gene assigned.
- 4 GDP-alpha-D-mannose[Golgi] + KLMA 10787 DSB OG M1 M8 GNG G3[Golgi] -> 4 GDP[Golgi] + KLMA 10787 DSB OG M1 M8 GNG G4[Golgi] in the Golgi. KLMA 10787 DSB OG M1 M8 GLNG Golgi N linked glycosylation II sec Mnn1p Mnn2p Mnn5p complex, no gene assigned.
- 6 GDP-alpha-D-mannose[Golgi] + KLMA 10787 DSB OG M1 M8 GNG G4[Golgi] -> 6 GDP[Golgi] + KLMA 10787 DSB OG M1 M8 GNG G4 GOG G1[Golgi] in the Golgi. KLMA 10787 DSB OG M1 M8 GNG G4 GLOG Golgi O linked manosylation I sec Kre2p ktr1p ktr3p complex, no gene assigned.
- 4 GDP-alpha-D-mannose[Golgi] + KLMA 10787 DSB OG M1 M8 GNG G4 GOG G1[Golgi] -> 4 GDP[Golgi] + KLMA 10787 DSB OG M1 M8 GNG G4 GOG G2[Golgi] in the Golgi. KLMA 10787 DSB OG M1 M8 GNG G4 GLOG Golgi O linked manosylation II sec Mnn1p complex, no gene assigned.
- KLMA 10787 DSB OG M1 M8 GNG G4 GOG G2[Golgi] -> KLMA 10787 DSB OG M1 M8 GNG G4 GOG G2 mature[Golgi] in the Golgi. KLMA_10787_DSB_OG_M1_M8_GNG_G4_GOG_G2 Mature, no gene assigned.
- KLMA_10788_misf -> KLMA_10788_misf_G1 in the endoplasmic reticulum. KLMA_10788_ERAD2B, no gene assigned.
- KLMA_10788_misf_G1 -> KLMA_10788_misf_G2 in the endoplasmic reticulum. KLMA_10788_ER no real function3, no gene assigned.
- KLMA_10788_misf_G2 -> KLMA_10788_misf_G3 in the endoplasmic reticulum. KLMA_10788_ER no real function4, no gene assigned.
- KLMA_10788_misf_G3 -> KLMA_10788_misf_G4 in the endoplasmic reticulum. KLMA 10788 GPImisfoldII, no gene assigned.
- KLMA_10788_misf_G4 -> KLMA_10788_misf_G5 in the endoplasmic reticulum. KLMA_10788_Survaliancecplx formation of misfoled protein_Yos9p_Hrd3p_Hrd1p_Usa1p_Der1p, no gene assigned.
- KLMA 10788 misf G6 -> KLMA 10788 misfolding in the cytoplasm. KLMA 10788 ERAD sec Dsk2p Rad23p Uba1p complex, no gene assigned.
- KLMA 10788 misfolding -> KLMA 10788 subunit in the cytoplasm. KLMA_10788_degradation_misfolding_c, no gene assigned.
- 557 ATP + 557 H2O + KLMA 10788 subunit -> 557 H+ + 557 ADP + 557 phosphate + 21 L-glycine + 28 L-serine + 13 L-glutamate + 13 L-glutamine + 11 L-aspartate + 27 L-alanine + 21 L-asparagine + 10 L-arginine + 28 L-threonine + 13 L-cysteine + 14 L-tryptophan + 16 L-methionine + 43 L-leucine + 26 L-valine + 49 L-isoleucine + 19 L-lysine + 15 L-proline + 6 L-histidine + 35 L-phenylalanine + 22 L-tyrosine in the cytoplasm. r_KLMA_10788_subunit_degradation, no gene assigned.
- KLMA_10788_misf -> KLMA_10788_misf2 in the endoplasmic reticulum. KLMA_10788_cycle_accumulation, no gene assigned.
- KLMA_10788[Golgi] -> KLMA 10788 mature[Golgi] in the Golgi. KLMA_10788 Mature, no gene assigned.
- KLMA_10789_misf -> KLMA_10789_misf_G1 in the endoplasmic reticulum. KLMA_10789_ERAD2B, no gene assigned.
- KLMA_10789_misf_G1 -> KLMA_10789_misf_G2 in the endoplasmic reticulum. KLMA_10789_ER no real function3, no gene assigned.
- KLMA_10789_misf_G2 -> KLMA_10789_misf_G3 in the endoplasmic reticulum. KLMA_10789_ER no real function4, no gene assigned.
- KLMA_10789_misf_G3 -> KLMA_10789_misf_G4 in the endoplasmic reticulum. KLMA 10789 GPImisfoldII, no gene assigned.
- KLMA_10789_misf_G4 -> KLMA_10789_misf_G5 in the endoplasmic reticulum. KLMA_10789_Survaliancecplx formation of misfoled protein_Yos9p_Hrd3p_Hrd1p_Usa1p_Der1p, no gene assigned.
- KLMA 10789 misf G6 -> KLMA 10789 misfolding in the cytoplasm. KLMA 10789 ERAD sec Dsk2p Rad23p Uba1p complex, no gene assigned.
- KLMA 10789 misfolding -> KLMA 10789 subunit in the cytoplasm. KLMA_10789_degradation_misfolding_c, no gene assigned.
- 757 ATP + 757 H2O + KLMA 10789 subunit -> 757 H+ + 757 ADP + 757 phosphate + 44 L-glycine + 52 L-serine + 25 L-glutamate + 14 L-glutamine + 14 L-aspartate + 41 L-alanine + 28 L-asparagine + 18 L-arginine + 35 L-threonine + 13 L-cysteine + 11 L-tryptophan + 17 L-methionine + 61 L-leucine + 44 L-valine + 47 L-isoleucine + 30 L-lysine + 32 L-proline + 8 L-histidine + 35 L-phenylalanine + 15 L-tyrosine in the cytoplasm. r_KLMA_10789_subunit_degradation, no gene assigned.
- KLMA_10789_misf -> KLMA_10789_misf2 in the endoplasmic reticulum. KLMA_10789_cycle_accumulation, no gene assigned.
- KLMA_10789[Golgi] -> KLMA 10789 mature[Golgi] in the Golgi. KLMA_10789 Mature, no gene assigned.
- KLMA_10794_peptide -> KLMA_10794_folding in the mitochondrial membrane. KLMA_10794 folding into mm, no gene assigned.
- KLMA_10794_folding -> KLMA_10794_misfolding in the mitochondrial membrane. KLMA_10794 Misfolding, no gene assigned.
- KLMA_10794_misfolding -> KLMA_10794_subunit in the mitochondrial membrane. KLMA_10794 Misfolding, no gene assigned.
- KLMA 10797 peptide -> KLMA 10797 folding in the mitochondrion. KLMA_10797 folding into m, no gene assigned.
- KLMA 10797 folding -> KLMA 10797 misfolding in the mitochondrion. KLMA_10797 Misfolding, no gene assigned.
- KLMA 10797 misfolding -> KLMA 10797 subunit in the mitochondrion. KLMA_10797 Misfolding, no gene assigned.
- KLMA 10804 peptide -> KLMA 10804 folding in the mitochondrion. KLMA_10804 folding into m, no gene assigned.
- KLMA 10804 folding -> KLMA 10804 misfolding in the mitochondrion. KLMA_10804 Misfolding, no gene assigned.
- KLMA 10804 misfolding -> KLMA 10804 subunit in the mitochondrion. KLMA_10804 Misfolding, no gene assigned.
- KLMA 10807 peptide -> KLMA 10807 folding in the mitochondrion. KLMA_10807 folding into m, no gene assigned.
- KLMA 10807 folding -> KLMA 10807 misfolding in the mitochondrion. KLMA_10807 Misfolding, no gene assigned.
- KLMA 10807 misfolding -> KLMA 10807 subunit in the mitochondrion. KLMA_10807 Misfolding, no gene assigned.
- KLMA_10811_M9_misf -> KLMA_10811_M9_misf_G1 in the endoplasmic reticulum. KLMA 10811 M9 ERAD2B, no gene assigned.
- KLMA_10811_M9_misf_G3 -> KLMA_10811_M9_misf_G4 in the endoplasmic reticulum. KLMA 10811 M9 GPImisfoldII, no gene assigned.
- KLMA_10811_M9_misf_G4 -> KLMA_10811_M9_misf_G5 in the endoplasmic reticulum. KLMA 10811 M9 sec Cue1p Ubc6p Ubc7p Hrd1p Hrd3p Der1p complex, no gene assigned.
- KLMA_10811_M9_misf_G4 -> KLMA_10811_M9_misf_G5 in the endoplasmic reticulum. KLMA 10811 M9 ERADM2 sec Cue1p Ubc6p Ubc7p Doa10p complex, no gene assigned.
- KLMA 10811 misfolding -> KLMA 10811 subunit in the cytoplasm. KLMA_10811_degradation_misfolding_c, no gene assigned.
- 235 ATP + 235 H2O + KLMA 10811 subunit -> 235 H+ + 235 ADP + 235 phosphate + 3 L-glycine + 10 L-serine + 16 L-glutamate + 13 L-glutamine + 9 L-aspartate + 11 L-alanine + 8 L-asparagine + 12 L-arginine + 4 L-threonine + 3 L-cysteine + 2 L-tryptophan + 3 L-methionine + 22 L-leucine + 14 L-valine + 13 L-isoleucine + 17 L-lysine + 5 L-proline + 2 L-histidine + 4 L-phenylalanine + 11 L-tyrosine in the cytoplasm. r_KLMA_10811_subunit_degradation, no gene assigned.
- KLMA_10811_M9_misf -> KLMA_10811_M9_misf2 in the endoplasmic reticulum. KLMA 10811 M9 cycle accumulation, no gene assigned.
- 3 GDP-alpha-D-mannose[Golgi] + KLMA 10811 M8[Golgi] -> 3 GDP[Golgi] + KLMA 10811 M8 GNG G1[Golgi] in the Golgi. KLMA 10811 M8 GLNG Golgi N linked glycosylation I sec Och1p complex, no gene assigned.
- 3 GDP-alpha-D-mannose[Golgi] + KLMA 10811 M8 GNG G1[Golgi] -> 3 GDP[Golgi] + KLMA 10811 M8 GNG G2[Golgi] in the Golgi. KLMA 10811 M8 GLNG Golgi N linked glycosylation II sec MPOLI complex, no gene assigned.
- 23.4 GDP-alpha-D-mannose[Golgi] + KLMA 10811 M8 GNG G2[Golgi] -> 23.4 GDP[Golgi] + KLMA 10811 M8 GNG G3[Golgi] in the Golgi. KLMA 10811 M8 GLNG Golgi N linked glycosylation III sec MPoLII complex, no gene assigned.
- 3 GDP-alpha-D-mannose[Golgi] + KLMA 10811 M8 GNG G3[Golgi] -> 3 GDP[Golgi] + KLMA 10811 M8 GNG G4[Golgi] in the Golgi. KLMA 10811 M8 GLNG Golgi N linked glycosylation II sec Mnn1p Mnn2p Mnn5p complex, no gene assigned.
- KLMA 10811 M8 GNG G4[Golgi] -> KLMA 10811 M8 GNG G4 mature[Golgi] in the Golgi. KLMA_10811_M8_GNG_G4 Mature, no gene assigned.
- KLMA_10811_mature -> KLMA_10811_folding in the endoplasmic reticulum. KLMA_10811_M8_GNG_G4_mature_GLER3_final demand, no gene assigned.
- KLMA_10831_M9_misf -> KLMA_10831_M9_misf_G1 in the endoplasmic reticulum. KLMA 10831 M9 ERAD2B, no gene assigned.
- KLMA_10831_M9_misf_G3 -> KLMA_10831_M9_misf_G4 in the endoplasmic reticulum. KLMA 10831 M9 GPImisfoldII, no gene assigned.
- KLMA_10831_M9_misf_G4 -> KLMA_10831_M9_misf_G5 in the endoplasmic reticulum. KLMA_10831_M9_Survaliancecplx formation of misfoled protein_Yos9p_Hrd3p_Hrd1p_Usa1p_Der1p, no gene assigned.
- KLMA 10831 misfolding -> KLMA 10831 subunit in the cytoplasm. KLMA_10831_degradation_misfolding_c, no gene assigned.
- 683 ATP + 683 H2O + KLMA 10831 subunit -> 683 H+ + 683 ADP + 683 phosphate + 23 L-glycine + 40 L-serine + 18 L-glutamate + 15 L-glutamine + 18 L-aspartate + 35 L-alanine + 29 L-asparagine + 17 L-arginine + 37 L-threonine + 7 L-cysteine + 12 L-tryptophan + 12 L-methionine + 55 L-leucine + 40 L-valine + 60 L-isoleucine + 31 L-lysine + 15 L-proline + 6 L-histidine + 32 L-phenylalanine + 25 L-tyrosine in the cytoplasm. r_KLMA_10831_subunit_degradation, no gene assigned.
- KLMA_10831_M9_misf -> KLMA_10831_M9_misf2 in the endoplasmic reticulum. KLMA 10831 M9 cycle accumulation, no gene assigned.
- 5 GDP-alpha-D-mannose[Golgi] + KLMA 10831 M8[Golgi] -> 5 GDP[Golgi] + KLMA 10831 M8 GNG G1[Golgi] in the Golgi. KLMA 10831 M8 GLNG Golgi N linked glycosylation I sec Och1p complex, no gene assigned.
- 5 GDP-alpha-D-mannose[Golgi] + KLMA 10831 M8 GNG G1[Golgi] -> 5 GDP[Golgi] + KLMA 10831 M8 GNG G2[Golgi] in the Golgi. KLMA 10831 M8 GLNG Golgi N linked glycosylation II sec MPOLI complex, no gene assigned.
- 39 GDP-alpha-D-mannose[Golgi] + KLMA 10831 M8 GNG G2[Golgi] -> 39 GDP[Golgi] + KLMA 10831 M8 GNG G3[Golgi] in the Golgi. KLMA 10831 M8 GLNG Golgi N linked glycosylation III sec MPoLII complex, no gene assigned.
- 5 GDP-alpha-D-mannose[Golgi] + KLMA 10831 M8 GNG G3[Golgi] -> 5 GDP[Golgi] + KLMA 10831 M8 GNG G4[Golgi] in the Golgi. KLMA 10831 M8 GLNG Golgi N linked glycosylation II sec Mnn1p Mnn2p Mnn5p complex, no gene assigned.
- KLMA 10831 M8 GNG G4[Golgi] -> KLMA 10831 M8 GNG G4 mature[Golgi] in the Golgi. KLMA_10831_M8_GNG_G4 Mature, no gene assigned.
- PDI-ox + KLMA_10834_Kar2ATPcplx -> PDI + KLMA_10834_DSB in the endoplasmic reticulum. KLMA_10834_DSB_PDI_II_PDI1_ERV2_Ero1p_complex Formation of folding complex with Kar2ATP and disulfide bond formation, no gene assigned.
- KLMA_10834_DSB_M9_misf_G3 -> KLMA_10834_DSB_M9_misf_G4 in the endoplasmic reticulum. KLMA 10834 DSB M9 GPImisfoldII, no gene assigned.
- KLMA_10834_DSB_M9_misf_G4 -> KLMA_10834_DSB_M9_misf_G5 in the endoplasmic reticulum. KLMA_10834_DSB_M9_Survaliancecplx formation of misfoled protein_Yos9p_Hrd3p_Hrd1p_Usa1p_Der1p, no gene assigned.
- KLMA 10834 misfolding -> KLMA 10834 subunit in the cytoplasm. KLMA_10834_degradation_misfolding_c, no gene assigned.
- 591 ATP + 591 H2O + KLMA 10834 subunit -> 591 H+ + 591 ADP + 591 phosphate + 25 L-glycine + 51 L-serine + 34 L-glutamate + 17 L-glutamine + 21 L-aspartate + 26 L-alanine + 40 L-asparagine + 9 L-arginine + 24 L-threonine + 8 L-cysteine + 5 L-tryptophan + 6 L-methionine + 45 L-leucine + 20 L-valine + 15 L-isoleucine + 27 L-lysine + 15 L-proline + 12 L-histidine + 26 L-phenylalanine + 30 L-tyrosine in the cytoplasm. r_KLMA_10834_subunit_degradation, no gene assigned.
- 5 GDP-alpha-D-mannose[Golgi] + KLMA 10834 DSB M8[Golgi] -> 5 GDP[Golgi] + KLMA 10834 DSB M8 GNG G1[Golgi] in the Golgi. KLMA 10834 DSB M8 GLNG Golgi N linked glycosylation I sec Och1p complex, no gene assigned.
- 5 GDP-alpha-D-mannose[Golgi] + KLMA 10834 DSB M8 GNG G1[Golgi] -> 5 GDP[Golgi] + KLMA 10834 DSB M8 GNG G2[Golgi] in the Golgi. KLMA 10834 DSB M8 GLNG Golgi N linked glycosylation II sec MPOLI complex, no gene assigned.
- 39 GDP-alpha-D-mannose[Golgi] + KLMA 10834 DSB M8 GNG G2[Golgi] -> 39 GDP[Golgi] + KLMA 10834 DSB M8 GNG G3[Golgi] in the Golgi. KLMA 10834 DSB M8 GLNG Golgi N linked glycosylation III sec MPoLII complex, no gene assigned.
- 5 GDP-alpha-D-mannose[Golgi] + KLMA 10834 DSB M8 GNG G3[Golgi] -> 5 GDP[Golgi] + KLMA 10834 DSB M8 GNG G4[Golgi] in the Golgi. KLMA 10834 DSB M8 GLNG Golgi N linked glycosylation II sec Mnn1p Mnn2p Mnn5p complex, no gene assigned.
- KLMA 10834 DSB M8 GNG G4[Golgi] -> KLMA 10834 DSB M8 GNG G4 mature[Golgi] in the Golgi. KLMA_10834_DSB_M8_GNG_G4 Mature, no gene assigned.
- KLMA_10836_misf -> KLMA_10836_misf_G1 in the endoplasmic reticulum. KLMA_10836_ERAD2B, no gene assigned.
- KLMA_10836_misf_G1 -> KLMA_10836_misf_G2 in the endoplasmic reticulum. KLMA_10836_ER no real function3, no gene assigned.
- KLMA_10836_misf_G2 -> KLMA_10836_misf_G3 in the endoplasmic reticulum. KLMA_10836_ER no real function4, no gene assigned.
- KLMA_10836_misf_G3 -> KLMA_10836_misf_G4 in the endoplasmic reticulum. KLMA 10836 GPImisfoldII, no gene assigned.
- KLMA_10836_misf_G4 -> KLMA_10836_misf_G5 in the endoplasmic reticulum. KLMA_10836_Survaliancecplx formation of misfoled protein_Yos9p_Hrd3p_Hrd1p_Usa1p_Der1p, no gene assigned.
- KLMA 10836 misf G6 -> KLMA 10836 misfolding in the cytoplasm. KLMA 10836 ERAD sec Dsk2p Rad23p Uba1p complex, no gene assigned.
- KLMA 10836 misfolding -> KLMA 10836 subunit in the cytoplasm. KLMA_10836_degradation_misfolding_c, no gene assigned.
- 674 ATP + 674 H2O + KLMA 10836 subunit -> 674 H+ + 674 ADP + 674 phosphate + 49 L-glycine + 45 L-serine + 19 L-glutamate + 7 L-glutamine + 13 L-aspartate + 50 L-alanine + 25 L-asparagine + 16 L-arginine + 30 L-threonine + 13 L-cysteine + 15 L-tryptophan + 19 L-methionine + 46 L-leucine + 38 L-valine + 34 L-isoleucine + 16 L-lysine + 16 L-proline + 8 L-histidine + 37 L-phenylalanine + 24 L-tyrosine in the cytoplasm. r_KLMA_10836_subunit_degradation, no gene assigned.
- KLMA_10836_misf -> KLMA_10836_misf2 in the endoplasmic reticulum. KLMA_10836_cycle_accumulation, no gene assigned.
- KLMA_10836[Golgi] -> KLMA 10836 mature[Golgi] in the Golgi. KLMA_10836 Mature, no gene assigned.
- KLMA_20004_misf -> KLMA_20004_misf_G1 in the endoplasmic reticulum. KLMA_20004_ERAD2B, no gene assigned.
- KLMA_20004_misf_G1 -> KLMA_20004_misf_G2 in the endoplasmic reticulum. KLMA_20004_ER no real function3, no gene assigned.
- KLMA_20004_misf_G2 -> KLMA_20004_misf_G3 in the endoplasmic reticulum. KLMA_20004_ER no real function4, no gene assigned.
- KLMA_20004_misf_G3 -> KLMA_20004_misf_G4 in the endoplasmic reticulum. KLMA 20004 GPImisfoldII, no gene assigned.
- KLMA_20004_misf_G4 -> KLMA_20004_misf_G5 in the endoplasmic reticulum. KLMA_20004_Survaliancecplx formation of misfoled protein_Yos9p_Hrd3p_Hrd1p_Usa1p_Der1p, no gene assigned.
- KLMA 20004 misf G6 -> KLMA 20004 misfolding in the cytoplasm. KLMA 20004 ERAD sec Dsk2p Rad23p Uba1p complex, no gene assigned.
- KLMA 20004 misfolding -> KLMA 20004 subunit in the cytoplasm. KLMA_20004_degradation_misfolding_c, no gene assigned.
- 1030 ATP + 1030 H2O + KLMA 20004 subunit -> 1030 H+ + 1030 ADP + 1030 phosphate + 47 L-glycine + 59 L-serine + 20 L-glutamate + 23 L-glutamine + 32 L-aspartate + 54 L-alanine + 44 L-asparagine + 21 L-arginine + 40 L-threonine + 11 L-cysteine + 25 L-tryptophan + 19 L-methionine + 66 L-leucine + 66 L-valine + 65 L-isoleucine + 40 L-lysine + 40 L-proline + 16 L-histidine + 61 L-phenylalanine + 45 L-tyrosine in the cytoplasm. r_KLMA_20004_subunit_degradation, no gene assigned.
- KLMA_20004_misf -> KLMA_20004_misf2 in the endoplasmic reticulum. KLMA_20004_cycle_accumulation, no gene assigned.
- KLMA_20004[Golgi] -> KLMA 20004 mature[Golgi] in the Golgi. KLMA_20004 Mature, no gene assigned.
- KLMA 20005 peptide -> KLMA 20005 folding in the mitochondrion. KLMA_20005 folding into m, no gene assigned.
- KLMA 20005 folding -> KLMA 20005 misfolding in the mitochondrion. KLMA_20005 Misfolding, no gene assigned.
- KLMA 20005 misfolding -> KLMA 20005 subunit in the mitochondrion. KLMA_20005 Misfolding, no gene assigned.
- KLMA_20008_OG_M1_M9_misf -> KLMA_20008_OG_M1_M9_misf_G1 in the endoplasmic reticulum. KLMA 20008 OG M1 M9 ERAD2B, no gene assigned.
- KLMA_20008_OG_M1_M9_misf_G3 -> KLMA_20008_OG_M1_M9_misf_G4 in the endoplasmic reticulum. KLMA 20008 OG M1 M9 GPImisfoldII, no gene assigned.
- KLMA_20008_OG_M1_M9_misf_G4 -> KLMA_20008_OG_M1_M9_misf_G5 in the endoplasmic reticulum. KLMA_20008_OG_M1_M9_Survaliancecplx formation of misfoled protein_Yos9p_Hrd3p_Hrd1p_Usa1p_Der1p, no gene assigned.
- KLMA 20008 misfolding -> KLMA 20008 subunit in the cytoplasm. KLMA_20008_degradation_misfolding_c, no gene assigned.
- 934 ATP + 934 H2O + KLMA 20008 subunit -> 934 H+ + 934 ADP + 934 phosphate + 38 L-glycine + 57 L-serine + 28 L-glutamate + 20 L-glutamine + 36 L-aspartate + 38 L-alanine + 36 L-asparagine + 42 L-arginine + 46 L-threonine + 13 L-cysteine + 22 L-tryptophan + 12 L-methionine + 62 L-leucine + 40 L-valine + 57 L-isoleucine + 43 L-lysine + 33 L-proline + 19 L-histidine + 37 L-phenylalanine + 41 L-tyrosine in the cytoplasm. r_KLMA_20008_subunit_degradation, no gene assigned.
- KLMA_20008_OG_M1_M9_misf -> KLMA_20008_OG_M1_M9_misf2 in the endoplasmic reticulum. KLMA 20008 OG M1 M9 cycle accumulation, no gene assigned.
- 3 GDP-alpha-D-mannose[Golgi] + KLMA 20008 OG M1 M8[Golgi] -> 3 GDP[Golgi] + KLMA 20008 OG M1 M8 GNG G1[Golgi] in the Golgi. KLMA 20008 OG M1 M8 GLNG Golgi N linked glycosylation I sec Och1p complex, no gene assigned.
- 3 GDP-alpha-D-mannose[Golgi] + KLMA 20008 OG M1 M8 GNG G1[Golgi] -> 3 GDP[Golgi] + KLMA 20008 OG M1 M8 GNG G2[Golgi] in the Golgi. KLMA 20008 OG M1 M8 GLNG Golgi N linked glycosylation II sec MPOLI complex, no gene assigned.
- 23.4 GDP-alpha-D-mannose[Golgi] + KLMA 20008 OG M1 M8 GNG G2[Golgi] -> 23.4 GDP[Golgi] + KLMA 20008 OG M1 M8 GNG G3[Golgi] in the Golgi. KLMA 20008 OG M1 M8 GLNG Golgi N linked glycosylation III sec MPoLII complex, no gene assigned.
- 3 GDP-alpha-D-mannose[Golgi] + KLMA 20008 OG M1 M8 GNG G3[Golgi] -> 3 GDP[Golgi] + KLMA 20008 OG M1 M8 GNG G4[Golgi] in the Golgi. KLMA 20008 OG M1 M8 GLNG Golgi N linked glycosylation II sec Mnn1p Mnn2p Mnn5p complex, no gene assigned.
- 6 GDP-alpha-D-mannose[Golgi] + KLMA 20008 OG M1 M8 GNG G4[Golgi] -> 6 GDP[Golgi] + KLMA 20008 OG M1 M8 GNG G4 GOG G1[Golgi] in the Golgi. KLMA 20008 OG M1 M8 GNG G4 GLOG Golgi O linked manosylation I sec Kre2p ktr1p ktr3p complex, no gene assigned.
- 4 GDP-alpha-D-mannose[Golgi] + KLMA 20008 OG M1 M8 GNG G4 GOG G1[Golgi] -> 4 GDP[Golgi] + KLMA 20008 OG M1 M8 GNG G4 GOG G2[Golgi] in the Golgi. KLMA 20008 OG M1 M8 GNG G4 GLOG Golgi O linked manosylation II sec Mnn1p complex, no gene assigned.
- KLMA 20008 OG M1 M8 GNG G4 GOG G2[Golgi] -> KLMA 20008 OG M1 M8 GNG G4 GOG G2 mature[Golgi] in the Golgi. KLMA_20008_OG_M1_M8_GNG_G4_GOG_G2 Mature, no gene assigned.
- KLMA_20009_misf -> KLMA_20009_misf_G1 in the endoplasmic reticulum. KLMA_20009_ERAD2B, no gene assigned.
- KLMA_20009_misf_G1 -> KLMA_20009_misf_G2 in the endoplasmic reticulum. KLMA_20009_ER no real function3, no gene assigned.
- KLMA_20009_misf_G2 -> KLMA_20009_misf_G3 in the endoplasmic reticulum. KLMA_20009_ER no real function4, no gene assigned.
- KLMA_20009_misf_G3 -> KLMA_20009_misf_G4 in the endoplasmic reticulum. KLMA 20009 GPImisfoldII, no gene assigned.
- KLMA_20009_misf_G4 -> KLMA_20009_misf_G5 in the endoplasmic reticulum. KLMA_20009_Survaliancecplx formation of misfoled protein_Yos9p_Hrd3p_Hrd1p_Usa1p_Der1p, no gene assigned.
- KLMA 20009 misf G6 -> KLMA 20009 misfolding in the cytoplasm. KLMA 20009 ERAD sec Dsk2p Rad23p Uba1p complex, no gene assigned.
- KLMA 20009 misfolding -> KLMA 20009 subunit in the cytoplasm. KLMA_20009_degradation_misfolding_c, no gene assigned.
- 358 ATP + 358 H2O + KLMA 20009 subunit -> 358 H+ + 358 ADP + 358 phosphate + 27 L-glycine + 19 L-serine + 13 L-glutamate + 9 L-glutamine + 8 L-aspartate + 25 L-alanine + 9 L-asparagine + 10 L-arginine + 22 L-threonine + L-cysteine + 5 L-tryptophan + 5 L-methionine + 29 L-leucine + 16 L-valine + 16 L-isoleucine + 9 L-lysine + 11 L-proline + 6 L-histidine + 30 L-phenylalanine + 7 L-tyrosine in the cytoplasm. r_KLMA_20009_subunit_degradation, no gene assigned.
- KLMA_20009_misf -> KLMA_20009_misf2 in the endoplasmic reticulum. KLMA_20009_cycle_accumulation, no gene assigned.
- KLMA_20009[Golgi] -> KLMA 20009 mature[Golgi] in the Golgi. KLMA_20009 Mature, no gene assigned.
- KLMA_20033_misf -> KLMA_20033_misf_G1 in the endoplasmic reticulum. KLMA_20033_ERAD2B, no gene assigned.
- KLMA_20033_misf_G1 -> KLMA_20033_misf_G2 in the endoplasmic reticulum. KLMA_20033_ER no real function3, no gene assigned.
- KLMA_20033_misf_G2 -> KLMA_20033_misf_G3 in the endoplasmic reticulum. KLMA_20033_ER no real function4, no gene assigned.
- KLMA_20033_misf_G3 -> KLMA_20033_misf_G4 in the endoplasmic reticulum. KLMA 20033 GPImisfoldII, no gene assigned.
- KLMA_20033_misf_G4 -> KLMA_20033_misf_G5 in the endoplasmic reticulum. KLMA_20033_Survaliancecplx formation of misfoled protein_Yos9p_Hrd3p_Hrd1p_Usa1p_Der1p, no gene assigned.
- KLMA 20033 misf G6 -> KLMA 20033 misfolding in the cytoplasm. KLMA 20033 ERAD sec Dsk2p Rad23p Uba1p complex, no gene assigned.
- KLMA 20033 misfolding -> KLMA 20033 subunit in the cytoplasm. KLMA_20033_degradation_misfolding_c, no gene assigned.
- 639 ATP + 639 H2O + KLMA 20033 subunit -> 639 H+ + 639 ADP + 639 phosphate + 38 L-glycine + 41 L-serine + 24 L-glutamate + 13 L-glutamine + 9 L-aspartate + 43 L-alanine + 17 L-asparagine + 26 L-arginine + 34 L-threonine + L-cysteine + 11 L-tryptophan + 14 L-methionine + 66 L-leucine + 32 L-valine + 23 L-isoleucine + 36 L-lysine + 21 L-proline + 9 L-histidine + 26 L-phenylalanine + 9 L-tyrosine in the cytoplasm. r_KLMA_20033_subunit_degradation, no gene assigned.
- KLMA_20033_misf -> KLMA_20033_misf2 in the endoplasmic reticulum. KLMA_20033_cycle_accumulation, no gene assigned.
- KLMA_20033[Golgi] -> KLMA 20033 mature[Golgi] in the Golgi. KLMA_20033 Mature, no gene assigned.
- KLMA 20043 peptide -> KLMA 20043 folding in the mitochondrion. KLMA_20043 folding into m, no gene assigned.
- KLMA 20043 folding -> KLMA 20043 misfolding in the mitochondrion. KLMA_20043 Misfolding, no gene assigned.
- KLMA 20043 misfolding -> KLMA 20043 subunit in the mitochondrion. KLMA_20043 Misfolding, no gene assigned.